Thiamine metabolism in Pseudomonas fluorescens R124
Subsystem of AGORA2 Pseudomonas fluorescens R124, a genome-scale metabolic model of Pseudomonas fluorescens R124, version 2.01. It holds 13 reactions and 17 genes.
Reactions are grouped by the subsystem they have in other AGORA2 strains.

- 5-amino-1-(5-phospho-D-ribosyl)imidazole + Water → 4-Amino-5-hydroxymethyl-2-methylpyrimidine + glycolaldehyde + 0.5 O2 + hydrogenphosphate in the cytoplasm. 4-amino-5-hydroxymethyl-2-methylpyrimidine synthetase, encoded by I1A_RS02400. MetaNetX MNXR80464.
- 4-Amino-5-hydroxymethyl-2-methylpyrimidine + ATP → 4-Amino-2-methyl-5-phosphomethylpyrimidine + ADP + proton in the cytoplasm. hydroxymethylpyrimidine kinase (ATP) (EC 2.7.1.49), encoded by I1A_RS23935. MetaNetX MNXR2985.
- 4-Amino-2-methyl-5-phosphomethylpyrimidine + ATP → 2-Methyl-4-amino-5-hydroxymethylpyrimidine diphosphate + ADP in the cytoplasm. phosphomethylpyrimidine kinase (EC 2.7.4.7), encoded by 743713.3.4736_18.peg. MetaNetX MNXR69768.
- 2-Methyl-4-amino-5-hydroxymethylpyrimidine diphosphate + 4-Methyl-5-(2-phosphoethyl)-thiazole + proton → Diphosphate + Thiamin monophosphate in the cytoplasm. thiamine-phosphate diphosphorylase (EC 2.5.1.3), encoded by I1A_RS23940. MetaNetX MNXR55960.
- ATP + Thiamin monophosphate → ADP + Thiamine diphosphate in the cytoplasm. thiamine-phosphate kinase (EC 2.7.4.16), encoded by I1A_RS24295.
- 2-Methyl-4-amino-5-hydroxymethylpyrimidine diphosphate + 4-Methyl-5-[2-(phosphonooxy)ethyl]-1,3-thiazole-2-carboxylate + 2 proton ⇌ Carbon dioxide + Diphosphate + Thiamin monophosphate in the cytoplasm. Thiamine-phosphate diphosphorylase, encoded by 743713.3.4737_5.peg.
- 5-amino-1-(5-phospho-D-ribosyl)imidazole + Water + Nicotinamide adenine dinucleotide → 4-Amino-2-methyl-5-phosphomethylpyrimidine + 2 Formate + 3 proton + Nicotinamide adenine dinucleotide - reduced in the cytoplasm. 4-amino-2-methyl-5-phosphomethylpyrimidine synthetase, no gene assigned. MetaNetX MNXR68362.
- 5-amino-1-(5-phospho-D-ribosyl)imidazole + S-Adenosyl-L-methionine → 4-Amino-2-methyl-5-phosphomethylpyrimidine + carbon monoxide + 5-Deoxyadenosine + Formate + 2 proton + L-methionine in the cytoplasm. 4-amino-2-methyl-5-phosphomethylpyrimidine synthetase, encoded by 743713.3.481_16.peg.
- Glycine + O2 → Hydrogen peroxide + Iminoglycine in the cytoplasm. Glycine oxidase (EC 1.4.3.19), encoded by 743713.3.2373.peg or 743713.3.4628.peg. MetaNetX MNXR94114.
- 1-deoxy-D-xylulose 5-phosphate + Iminoglycine + Thiocarboxy-[ThiS protein] ⇌ 2-[(2R,5Z)-2-Carboxy-4-methylthiazol-5(2H)-ylidene]ethyl phosphate + 2 Water + proton + [ThiS protein] in the cytoplasm. Thiazole synthase, encoded by 743713.3.5120.peg.
- Glycine + Water + O2 → glyoxylate + Hydrogen peroxide + Ammonium in the cytoplasm. Glycine oxidase (EC 1.4.3.19, 1.4.3.3), encoded by I1A_RS11815 or I1A_RS23405.
- Adenylyl-[ThiS protein] + S-sulfanylcysteine-[IscS protein] + Nicotinamide adenine dinucleotide phosphate - reduced ⇌ AMP + HS-[IscS protein] + Nicotinamide adenine dinucleotide phosphate + Thiocarboxy-[ThiS protein] in the cytoplasm. tRNA uracil 4-sulfurtransferase, encoded by 743713.3.330_21.peg.
- ATP + L-cysteine + 1-deoxy-D-xylulose 5-phosphate + L-tyrosine → 4-Hydroxy-benzyl alcohol + 4-Methyl-5-(2-phosphoethyl)-thiazole + L-alanine + AMP + Carbon dioxide + Water + proton + Diphosphate in the cytoplasm. thiazole phosphate synthesis, encoded by I1A_RS25850 and unknown genes and I1A_RS25845 and (I1A_RS18680 or I1A_RS20880). MetaNetX MNXR69971.

Genes: I1A_RS02400, 743713.3.481_16.peg, 743713.3.5120.peg, 743713.3.2373.peg, 743713.3.4628.peg, I1A_RS11815, I1A_RS23405, I1A_RS23935, 743713.3.4736_18.peg, 743713.3.330_21.peg, I1A_RS25850, I1A_RS25845, I1A_RS18680, I1A_RS20880, I1A_RS24295, I1A_RS23940, 743713.3.4737_5.peg